Terpenoid backbone biosynthesis in Lactobacillus rhamnosus Lc 705
Subsystem of AGORA2 Lactobacillus rhamnosus Lc 705, a genome-scale metabolic model of Lactobacillus rhamnosus Lc 705, version 2.01. It holds 8 reactions and 6 genes.
Reactions are grouped by the subsystem they have in other AGORA2 strains.

1. 4-(cytidine 5-diphospho)-2-C-methyl-D-erythritol kinase (CDPMEK), EC 2.7.1.148
   4-(cytidine 5-diphospho)-2-C-methyl-D-erythritol + ATP => 2-phospho-4-(cytidine 5-diphospho)-2-C-methyl-D-erythritol + ADP + H+  (cytoplasm)
   Genes: LC705_RS12200

2. geranylgeranyltranstransferase (GGTT), EC 2.5.1.81
   2-trans,6-trans,10-trans-geranylgeranyl diphosphate(3-) + Isopentenyl diphosphate => all-trans-Pentaprenyl diphosphate + Diphosphate  (cytoplasm)
   Genes: LC705_RS10915 or LC705_RS10345 or LC705_RS10910

3. trans-pentaprenyltranstransferase (PPTT), EC 2.5.1.90
   Isopentenyl diphosphate + all-trans-Pentaprenyl diphosphate => all-trans-Hexaprenyl diphosphate + Diphosphate  (cytoplasm)
   Genes: LC705_RS10345 or LC705_RS10915 or LC705_RS10910

4. trans-hexaprenyltranstransferase (HEXTT), EC 2.5.1.30
   all-trans-Hexaprenyl diphosphate + Isopentenyl diphosphate => all-trans-Heptaprenyl diphosphate + Diphosphate  (cytoplasm)
   Genes: (LC705_RS10915 or LC705_RS10345) and LC705_RS10910

5. all-trans-Heptaprenyltransferase (HETT), EC 2.5.1.90
   all-trans-Heptaprenyl diphosphate + Isopentenyl diphosphate => all-trans-Octaprenyl diphosphate + Diphosphate  (cytoplasm)

6. Hexaprenyl-pyrophosphate-synthase (IPFPHS), EC 2.5.1.83
   Farnesyl diphosphate + 3 Isopentenyl diphosphate => all-trans-Hexaprenyl diphosphate + 3 Diphosphate  (cytoplasm)

7. dimethylallyl-diphosphate:leachianone-G 2-dimethylallyltransferase (LCNGDMAT)
   Dimethylallyl diphosphate + Leachianone G <=> Diphosphate + Sophoraflavanone G  (cytoplasm)
   Genes: LC705_RS08080

8. S-prenyl-L-cysteine:oxygen oxidoreductase (PCYSOR)
   H2O + O2 + Prenyl-L-cysteine => L-cysteine + Hydrogen peroxide + Prenal  (cytoplasm)
   Genes: msrA or msrA

Genes: LC705_RS12200, LC705_RS10915, LC705_RS10345, LC705_RS10910, LC705_RS08080, msrA